Model Exported from COBRA Toolbox (emilpaulitz/PCM): MetaCyc:phylloquinol biosynthesis
Organism: Arabidopsis thaliana
3 reactions and 3 genes.

reaction | equation | compartment | EC | gene rule | PMID
R12255: phytyl-diphosphate:2-carboxy-1,4-naphthoquinone phytyltransferase | [PR010401] Phytyl_diphosphate + 2-Carboxy-1,4-naphthoquinone -> CO2, carbon dioxide + Diphosphate, Pyrophosphate + 2-Phytyl-1,4-naphthoquinone | chloroplast | 2.5.1.130 | ABC4 [At1g60600] | -
R11061: NADPH:demethylphylloquinone oxidoreductase | Nicotinamide adenine dinucleotide phosphate - reduced + H+, proton + 2-Phytyl-1,4-naphthoquinone <-> Nicotinamide adenine dinucleotide phosphate + Demethylphylloquinol | chloroplast | 1.6.5.12 | NDC1 [At5g08740] | -
R04994: S-adenosyl-L-methionine:2-phytyl-1,4-naphthoquinol C-methyltransferase | S-Adenosylmethionine + Demethylphylloquinol <-> Adenosylhomocysteine + H+, proton + Phylloquinol | chloroplast | 2.1.1.329 | MENG [At1g23360] | -

Genes: MENG, NDC1, ABC4